AGORA2 Bacillus cereus BDRD Cer4: Fatty acid biosynthesis
Organism: Bacillus cereus BDRD Cer4
3 reactions and 1 gene.

1. 3-Hydroxy-OPC4-CoA :NAD+ Oxidoreductase
   3-Hydroxy-OPC4-CoA + Nicotinamide adenine dinucleotide <=> 3-Oxo-OPC4-CoA + proton + Nicotinamide adenine dinucleotide - reduced  (cytosol)
   Genes: BCERE0015_RS24315

2. 3-Hydroxy-OPC6-CoA:NAD+ Oxidoreductase
   3-Hydroxy-OPC6-CoA + Nicotinamide adenine dinucleotide <=> 3-Oxo-OPC6-CoA + proton + Nicotinamide adenine dinucleotide - reduced  (cytosol)
   Genes: BCERE0015_RS24315

3. 3-Hydroxy-OPC8-CoA:NAD+ Oxidoreductase
   3-Hydroxy-OPC8-CoA + Nicotinamide adenine dinucleotide <=> 3-Oxo-OPC8-CoA + proton + Nicotinamide adenine dinucleotide - reduced  (cytosol)
   Genes: BCERE0015_RS24315